AGORA2 Enterococcus faecalis ERV68: CoA synthesis
Organism: Enterococcus faecalis ERV68
12 reactions and 15 genes.

1. acyl-carrier protein synthase (ACPS1), EC 2.7.8.7
   apoprotein + Coenzyme A → acyl carrier protein + proton + adenosine 3,5-bismonophosphate(4-)  (cytosol)
   Genes: HMPREF1338_RS06260 or (HMPREF1338_RS06675 or WP_002383423.1)
   MetaNetX MNXR81542

2. ATP:Pantothenate 4-Phosphotransferase (r0578), EC 2.7.1.33
   ATP + pantetheine ⇌ ADP + proton + Pantetheine 4-phosphate  (cytosol)
   Genes: 1134795.3.2984_7.peg
   MetaNetX MNXR5843

3. Phosphopantetheine Adenylyltransferase (Ec 2.7.7.3) (PTPAT)
   ATP + proton + Pantetheine 4-phosphate → Dephospho-CoA + Diphosphate  (cytosol)
   Genes: 1134795.3.1971_15.peg
   MetaNetX MNXR4514

4. Dephospho Coenzyme A Kinase (DPCOAK), EC 2.7.1.24
   ATP + Dephospho-CoA → ADP + Coenzyme A + proton  (cytosol)
   Genes: 1134795.3.448_12.peg
   Rhea 18248; KEGG R00130; MetaNetX MNXR97762

5. 2 dehydropantoate formaldehyde lyase 3 methyl 2 oxobutanoate forming (2DHPL)
   2-Dehydropantoate ⇌ 3-methyl-2-oxobutanoate + formaldehyde  (cytosol)
   Genes: HMPREF1338_RS09655
   MetaNetX MNXR7147

6. 3-methyl-2-oxobutanoate hydroxymethyltransferase (MOHMT), EC 2.1.2.11
   3-methyl-2-oxobutanoate + Water + 5,10-Methylenetetrahydrofolate → 2-Dehydropantoate + 5,6,7,8-Tetrahydrofolate  (cytosol)
   Genes: 1134795.3.2345.peg
   MetaNetX MNXR3626

7. 2-dehydropantoate 2-reductase (DPR), EC 1.1.1.169
   2-Dehydropantoate + proton + Nicotinamide adenine dinucleotide phosphate - reduced → Nicotinamide adenine dinucleotide phosphate + (R)-Pantoate  (cytosol)
   Genes: 1134795.3.1263.peg or 1134795.3.1978.peg

8. pantothenate synthase (PANTS), EC 6.3.2.1
   beta-alanine + ATP + (R)-Pantoate → AMP + proton + (R)-Pantothenate + Diphosphate  (cytosol)
   Genes: 1134795.3.2343.peg or 1134795.3.2344.peg
   MetaNetX MNXR4088

9. Pantothenate Kinase (PNTK), EC 2.7.1.33
   ATP + (R)-Pantothenate → D-4-Phosphopantothenate + ADP + proton  (cytosol)
   Genes: 1134795.3.2984_7.peg
   Rhea 16376; KEGG R03018; MetaNetX MNXR103050

10. Phosphopantothenate-Cysteine Ligase (PPNCL3), EC 6.3.2.-, 6.3.2.5
   D-4-Phosphopantothenate + ATP + L-cysteine → N-((R)-4-Phosphopantothenoyl)-L-cysteine + AMP + proton + Diphosphate  (cytosol)
   Genes: HMPREF1338_RS12455
   Rhea 25159; KEGG R04230; MetaNetX MNXR103120

11. Phosphopantothenoylcysteine Decarboxylase (PPCDC), EC 4.1.1.36
   N-((R)-4-Phosphopantothenoyl)-L-cysteine + proton → Carbon dioxide + Pantetheine 4-phosphate  (cytosol)
   Genes: 1134795.3.1701.peg
   Rhea 16796; KEGG R03269; MetaNetX MNXR103098

12. (R)-4-Phosphopantothenate:L-Cysteine Ligase Ec:6.3.2.5 (r0671)
   D-4-Phosphopantothenate + CTP + L-cysteine → N-((R)-4-Phosphopantothenoyl)-L-cysteine + CMP + proton + Diphosphate  (cytosol)
   Genes: 1134795.3.1702.peg
   MetaNetX MNXR4400